A KEGG organism pathway
Organism: Microbacterium sp. J1-1 (Prokaryotes > Bacteria > Actinomycetota > Microbacterium)
Derived from the reference map by orthology, which does not show that the pathway is active here.
Only part of this genome's gene assignments is listed here.

Reactions
4-Hydroxy-2-oxopentanoate => Acetaldehyde + Pyruvate. Acetaldehyde + Pyruvate <=> 4-Hydroxy-2-oxopentanoate (R00750, EC 4.1.3.39). Catalysed by 4-hydroxy 2-oxovalerate aldolase: dmpG (LRQ07_17745).

This pathway is Benzoate degradation - Microbacterium sp. J1-1.
KEGG pathway micj00362
Class: Metabolism > Xenobiotics biodegradation and metabolism
